698952.3 (emmamglass/bacterialvaginosis_interactions): Glyoxylate and dicarboxylate metabolism
Organism: Gardnerella vaginalis 0288E
3 reactions and 4 genes.
The model file names no subsystems; reactions are grouped by the subsystem or pathway that their identifiers have in BiGG, VMH, KEGG or MetaCyc, so a group may be only a fragment of its pathway.
Identifiers like gvh:HMPREF9231_0751 are KEGG genes, often of other species, which seem to stand in for this genome's matching genes.

1. Phosphoglycolate Phosphatase, Glyoxysomal (rxn35247_c), EC 3.1.3.18
   2-Phosphoglycolate + H2O -> Glycolate + Phosphate  (cytosol)
   Genes: gvh:HMPREF9231_0751 or cgy:CGLY_10085

2. Formyltetrahydrofolate Hydrolase (rxn32194_c), EC 3.5.1.10
   H2O + 10-Formyltetrahydrofolate <-> Formate + H+ + Tetrahydrofolate  (cytosol)
   Genes: hae:halTADL_3051

3. 1,2-Ethanediol:Nad+ Oxidoreductase (rxn01305_c), EC 1.1.1.77
   1,2-Ethanediol + NAD <-> NADH + H+ + Glycolaldehyde  (cytosol)
   Genes: gvh:HMPREF9231_0868